Glycine, serine, alanine, and threonine metabolism in Porphyromonas somerae KA00683
Subsystem of EMBL GEMs Porphyromonas somerae KA00683, a genome-scale metabolic model of Porphyromonas somerae KA00683. It holds 3 reactions and 2 genes.
The model file names no subsystems; reactions are grouped by the subsystem or pathway that their identifiers have in BiGG, VMH, KEGG or MetaCyc, so a group may be only a fragment of its pathway.

1. Glycine C acetyltransferase  irreversible, EC 2.3.1.37
   L-2-Amino-3-oxobutanoate + CoA -> Acetyl-CoA + Glycine  (cytosol)
   Genes: WP_009433699.1

2. L-allo-Threonine Aldolase, EC 4.1.2.5
   L-Allo-threonine -> Acetaldehyde + Glycine  (cytosol)
   Genes: WP_044114497.1

3. Threonine aldolase, EC 4.1.2.5
   L-Threonine -> Acetaldehyde + Glycine  (cytosol)
   Genes: WP_044114497.1

Genes: WP_009433699.1, WP_044114497.1